One subsystem of AGORA2 Leptotrichia goodfellowii DSM 19756, a genome-scale metabolic model of Leptotrichia goodfellowii DSM 19756, version 2.01: 10 reactions and 1 gene.
Reactions are grouped by the subsystem they have in other AGORA2 strains.

1. 1-deoxy-D-xylulose 5-phosphate synthase, EC 4.1.3.37
   Glyceraldehyde 3-phosphate + H+ + Pyruvate => CO2 + 1-deoxy-D-xylulose 5-phosphate  (cytoplasm)
   Genes: LEPGO_RS0105500

2. 1-deoxy-D-xylulose reductoisomerase, EC 1.1.1.267
   1-deoxy-D-xylulose 5-phosphate + H+ + NADPH => 2-C-methyl-D-erythritol 4-phosphate + NADP+  (cytoplasm)

3. 2-C-methyl-D-erythritol 4-phosphate cytidylyltransferase, EC 2.7.7.60
   2-C-methyl-D-erythritol 4-phosphate + CTP + H+ => 4-(cytidine 5-diphospho)-2-C-methyl-D-erythritol + Diphosphate  (cytoplasm)

4. 4-(cytidine 5-diphospho)-2-C-methyl-D-erythritol kinase, EC 2.7.1.148
   4-(cytidine 5-diphospho)-2-C-methyl-D-erythritol + ATP => 2-phospho-4-(cytidine 5-diphospho)-2-C-methyl-D-erythritol + ADP + H+  (cytoplasm)

5. 2-C-methyl-D-erythritol 2,4-cyclodiphosphate synthase, EC 4.6.1.12
   2-phospho-4-(cytidine 5-diphospho)-2-C-methyl-D-erythritol => 2-C-methyl-D-erythritol 2,4-cyclodiphosphate + CMP  (cytoplasm)

6. 2C-methyl-D-erythritol 2,4 cyclodiphosphate dehydratase, EC 1.17.7.1
   2-C-methyl-D-erythritol 2,4-cyclodiphosphate + NADH => 1-hydroxy-2-methyl-2-(E)-butenyl 4-diphosphate + H2O + NAD+  (cytoplasm)

7. 1-hydroxy-2-methyl-2-(E)-butenyl 4-diphosphate reductase (dmpp), EC 1.17.1.2
   1-hydroxy-2-methyl-2-(E)-butenyl 4-diphosphate + H+ + NADH => Dimethylallyl diphosphate + H2O + NAD+  (cytoplasm)

8. Hexaprenyl-pyrophosphate-synthase, EC 2.5.1.83
   Farnesyl diphosphate + 3 Isopentenyl diphosphate => all-trans-Hexaprenyl diphosphate + 3 Diphosphate  (cytoplasm)

9. trans-hexaprenyltranstransferase, EC 2.5.1.30
   all-trans-Hexaprenyl diphosphate + Isopentenyl diphosphate => all-trans-Heptaprenyl diphosphate + Diphosphate  (cytoplasm)

10. all-trans-Heptaprenyltransferase, EC 2.5.1.90
   all-trans-Heptaprenyl diphosphate + Isopentenyl diphosphate => all-trans-Octaprenyl diphosphate + Diphosphate  (cytoplasm)

Subsystem: Terpenoid backbone biosynthesis